A KEGG organism pathway
Organism: Diaphorobacter sp. LI3
Derived from the reference map by orthology, which does not show that the pathway is active here.
Only part of this genome's gene assignments is listed here.

[Reactions]
Orotate + 5-Phospho-alpha-D-ribose 1-diphosphate <=> Orotidine 5'-phosphate. Orotidine 5'-phosphate + Diphosphate <=> Orotate + 5-Phospho-alpha-D-ribose 1-diphosphate (R01870, EC 2.4.2.10). Catalysed by orotate phosphoribosyltransferase: pyrE (MRB47_01215).
dTMP => dTDP. ATP + dTMP <=> ADP + dTDP (R02094, EC 2.7.4.9). Catalysed by dTMP kinase: tmk (MRB47_09205).
dUMP => dUDP. ATP + dUMP <=> ADP + dUDP (R02098, EC 2.7.4.9). Catalysed by dTMP kinase: tmk.

The pathway described above: Pyrimidine metabolism - Diaphorobacter sp. LI3
KEGG pathway dil00240
Class: Metabolism > Nucleotide metabolism
